Purine metabolism in an organism or community that the file does not name
Subsystem of AA7 (Toepfer-Lab/C7-maize-syncom), a genome-scale metabolic model of an organism or community that the file does not name. It holds 7 reactions and 5 genes.
The model file names no subsystems; reactions are grouped by the subsystem or pathway that their identifiers have in BiGG, VMH, KEGG or MetaCyc, so a group may be only a fragment of its pathway.

- DGDP + H+ + Phosphoenolpyruvate → DGTP + Pyruvate in the cytosol. DGTP:pyruvate 2-O-phosphotransferase, cytosol (EC 2.7.1.40), encoded by WP_079226683.1 or WP_079229084.1. Rhea 30791, 30792; KEGG R01858; MetaNetX MNXR95613.
- Allantoate + H2O ⇌ (-)-Ureidoglycolate + Urea in the cytosol. ATAH_1, encoded by WP_079228049.1.
- ATP + Deoxyadenosine → ADP + DAMP + H+ in the cytosol. Deoxyadenosine kinase (EC 2.7.1.145, 2.7.1.74, 2.7.1.76), no gene assigned. Rhea 23452, 23453; KEGG R02089; MetaNetX MNXR97079.
- ATP + Deoxyguanosine → ADP + DGMP + H+ in the cytosol. Deoxyguanosine kinase (EC 2.7.1.113, 2.7.1.145, 2.7.1.74), no gene assigned. Rhea 19201, 19202; KEGG R01967; MetaNetX MNXR97323.
- ATP + GTP + 6 H+ → AMP + PppGpp in the cytosol. GDPDPKE, encoded by WP_079228846.1.
- H2O + PppGpp → GTP + 7 H+ + Diphosphate in the cytosol. PPGPPDPE, encoded by WP_079228846.1.
- Guanosine + H2O → Guanine + D-Ribose in the cytosol. Ribosylpyrimidine nucleosidase (EC 3.2.2.1, 3.2.2.8), encoded by WP_079228839.1. Rhea 30771, 30772; KEGG R01677; MetaNetX MNXR100392.

Genes: WP_079226683.1, WP_079229084.1, WP_079228049.1, WP_079228846.1, WP_079228839.1